prolinebiosynthesisII(fromarginine) in an organism or community that the file does not name
Subsystem of PlantCoreMetabolism v2.0.0 (cropsinsilico/tissue-specific-FBA-models), a genome-scale metabolic model of an organism or community that the file does not name. It holds 6 reactions.

1. ORNITHINE-GLU-AMINOTRANSFERASE-RXN:Ornithine--oxo-acid aminotransferase (ORNITHINE_GLU_AMINOTRANSFERASE_RXN_m), EC 2.6.1.13
   L-ORNITHINE + 2-KETOGLUTARATE <=> L-Glutamate + L GLUTAMATE GAMMA SEMIALDEHYDE  (mitochondrion)

2. SPONTPRO-RXN:NIL (SPONTPRO_RXN_m)
   L GLUTAMATE GAMMA SEMIALDEHYDE <=> H+ + H2O + L-DELTA-PYRROLINE_5-CARBOXYLATE  (mitochondrion)

3. ORNCARBAMTRANSFER-RXN:Ornithine carbamoyltransferase (ORNCARBAMTRANSFER_RXN_p), EC 2.1.3.3
   L-ORNITHINE + CARBAMOYL-P <=> H+ + L-CITRULLINE + Pi  (plastid)

4. SPONTPRO-RXN:NIL (SPONTPRO_RXN_c)
   L-GLUTAMATE-GAMMA-SEMIALDEHYDE_c <=> L-DELTA1-PYRROLINE-5-CARBOXYLATE_c + H2O  (cytoplasm)

5. PYRROLINECARBREDUCT-RXN:Pyrroline-5-carboxylate reductase (PYRROLINECARBREDUCT_RXN_NAD_c), EC 1.5.1.2
   NADH + H+ + L-DELTA1-PYRROLINE-5-CARBOXYLATE_c => L-Proline + NAD  (cytoplasm)

6. PYRROLINECARBREDUCT-RXN:Pyrroline-5-carboxylate reductase (PYRROLINECARBREDUCT_RXN_NADP_c), EC 1.5.1.2
   NADPH + H+ + L-DELTA1-PYRROLINE-5-CARBOXYLATE_c => L-Proline + NADP  (cytoplasm)